A KEGG organism pathway
Organism: Kitasatospora albolonga (Prokaryotes > Bacteria > Actinomycetota > Kitasatospora) (part 1 of 3)
Genes are placed on KEGG's reference pathway by orthology. The organism may not use every step.

## Reaction sequence 1
1. Pyruvate <=> (S)-2-Acetolactate. (S)-2-Acetolactate + CO2 <=> 2 Pyruvate (R00226, EC 2.2.1.6). Catalysed by acetolactate synthase I/II/III large subunit: B7C62_10485, B7C62_26640; acetolactate synthase I/III small subunit: B7C62_26645.
2. (S)-2-Acetolactate <=> 3-Hydroxy-3-methyl-2-oxobutanoic acid (R05071, EC 1.1.1.86). Catalysed by ketol-acid reductoisomerase: B7C62_26650.
3. 3-Hydroxy-3-methyl-2-oxobutanoic acid <=> (R)-2,3-Dihydroxy-3-methylbutanoate. (R)-2,3-Dihydroxy-3-methylbutanoate + NADP+ <=> 3-Hydroxy-3-methyl-2-oxobutanoic acid + NADPH + H+ (R04440, EC 1.1.1.86). Catalysed by ketol-acid reductoisomerase: B7C62_26650.
* Alternative to steps 2-3: (S)-2-Acetolactate => (R)-2,3-Dihydroxy-3-methylbutanoate. (R)-2,3-Dihydroxy-3-methylbutanoate + NADP+ <=> (S)-2-Acetolactate + NADPH + H+ (R04439, EC 1.1.1.86). Catalysed by ketol-acid reductoisomerase: B7C62_26650.
4. (R)-2,3-Dihydroxy-3-methylbutanoate <=> 3-Methyl-2-oxobutanoic acid. (R)-2,3-Dihydroxy-3-methylbutanoate <=> 3-Methyl-2-oxobutanoic acid + H2O (R04441, EC 4.2.1.9). Catalysed by dihydroxy-acid dehydratase: B7C62_14295.
5. 3-Methyl-2-oxobutanoic acid <=> L-Valine. L-Valine + 2-Oxoglutarate <=> 3-Methyl-2-oxobutanoic acid + L-Glutamate (R01214, EC 2.6.1.42). Catalysed by branched-chain amino acid aminotransferase: B7C62_04270, B7C62_26835.
6. New starting compound: 2-Oxobutanoate <=> (S)-2-Aceto-2-hydroxybutanoate. Pyruvate + 2-Oxobutanoate <=> (S)-2-Aceto-2-hydroxybutanoate + CO2 (R08648, EC 2.2.1.6). Catalysed by acetolactate synthase I/II/III large subunit: B7C62_10485, B7C62_26640; acetolactate synthase I/III small subunit: B7C62_26645.
7. (S)-2-Aceto-2-hydroxybutanoate <=> (R)-3-Hydroxy-3-methyl-2-oxopentanoate (R05069, EC 1.1.1.86). Catalysed by ketol-acid reductoisomerase: B7C62_26650.
8. (R)-3-Hydroxy-3-methyl-2-oxopentanoate <=> (R)-2,3-Dihydroxy-3-methylpentanoate. (R)-2,3-Dihydroxy-3-methylpentanoate + NADP+ <=> (R)-3-Hydroxy-3-methyl-2-oxopentanoate + NADPH + H+ (R05068, EC 1.1.1.86). Catalysed by ketol-acid reductoisomerase: B7C62_26650.
9. (R)-2,3-Dihydroxy-3-methylpentanoate <=> (S)-3-Methyl-2-oxopentanoic acid. (R)-2,3-Dihydroxy-3-methylpentanoate <=> (S)-3-Methyl-2-oxopentanoic acid + H2O (R05070, EC 4.2.1.9). Catalysed by dihydroxy-acid dehydratase: B7C62_14295.
10. (S)-3-Methyl-2-oxopentanoic acid <=> L-Isoleucine. L-Isoleucine + 2-Oxoglutarate <=> (S)-3-Methyl-2-oxopentanoic acid + L-Glutamate (R02199, EC 2.6.1.42). Catalysed by branched-chain amino acid aminotransferase: B7C62_04270, B7C62_26835.

## Reaction sequence 2
1. 5-Phospho-alpha-D-ribose 1-diphosphate <=> 1-(5-Phospho-D-ribosyl)-ATP. 1-(5-Phospho-D-ribosyl)-ATP + Diphosphate <=> ATP + 5-Phospho-alpha-D-ribose 1-diphosphate (R01071, EC 2.4.2.17). Catalysed by ATP phosphoribosyltransferase: B7C62_03745.
2. 1-(5-Phospho-D-ribosyl)-ATP <=> Phosphoribosyl-AMP. 1-(5-Phospho-D-ribosyl)-ATP + H2O <=> Phosphoribosyl-AMP + Diphosphate (R04035, EC 3.6.1.31). Catalysed by phosphoribosyl-ATP pyrophosphohydrolase: B7C62_03750.
3. Phosphoribosyl-AMP <=> 5-(5-Phospho-D-ribosylaminoformimino)-1-(5-phosphoribosyl)-imidazole-4-carboxamide. Phosphoribosyl-AMP + H2O <=> 5-(5-Phospho-D-ribosylaminoformimino)-1-(5-phosphoribosyl)-imidazole-4-carboxamide (R04037, EC 3.5.4.19). Catalysed by phosphoribosyl-AMP cyclohydrolase: B7C62_06995.
4. 5-(5-Phospho-D-ribosylaminoformimino)-1-(5-phosphoribosyl)-imidazole-4-carboxamide <=> N-(5'-Phospho-D-1'-ribulosylformimino)-5-amino-1-(5''-phospho-D-ribosyl)-4-imidazolecarboxamide (R04640, EC 5.3.1.16). Catalysed by phosphoribosyl isomerase A: B7C62_07025.
5. N-(5'-Phospho-D-1'-ribulosylformimino)-5-amino-1-(5''-phospho-D-ribosyl)-4-imidazolecarboxamide <=> D-erythro-1-(Imidazol-4-yl)glycerol 3-phosphate. N-(5'-Phospho-D-1'-ribulosylformimino)-5-amino-1-(5''-phospho-D-ribosyl)-4-imidazolecarboxamide + L-Glutamine <=> D-erythro-1-(Imidazol-4-yl)glycerol 3-phosphate + 1-(5'-Phosphoribosyl)-5-amino-4-imidazolecarboxamide + L-Glutamate (R04558, EC 4.3.2.10). Catalysed by imidazole glycerol-phosphate synthase subunit HisF: B7C62_07015; imidazole glycerol-phosphate synthase subunit HisH: B7C62_07030.
6. D-erythro-1-(Imidazol-4-yl)glycerol 3-phosphate <=> 3-(Imidazol-4-yl)-2-oxopropyl phosphate. D-erythro-1-(Imidazol-4-yl)glycerol 3-phosphate <=> 3-(Imidazol-4-yl)-2-oxopropyl phosphate + H2O (R03457, EC 4.2.1.19). Catalysed by imidazoleglycerol-phosphate dehydratase: B7C62_07035.
7. 3-(Imidazol-4-yl)-2-oxopropyl phosphate <=> L-Histidinol phosphate. L-Histidinol phosphate + 2-Oxoglutarate <=> 3-(Imidazol-4-yl)-2-oxopropyl phosphate + L-Glutamate (R03243, EC 2.6.1.9). Catalysed by histidinol-phosphate aminotransferase: B7C62_06105, B7C62_07040, B7C62_17535.
8. L-Histidinol phosphate <=> L-Histidinol. L-Histidinol phosphate + H2O <=> L-Histidinol + Orthophosphate (R03013, EC 3.1.3.15). Catalysed by histidinol-phosphatase: B7C62_24875.
9. L-Histidinol <=> L-Histidinal. L-Histidinol + NAD+ <=> L-Histidinal + NADH + H+ (R03012, EC 1.1.1.23). Catalysed by histidinol dehydrogenase: B7C62_07045.
10. L-Histidinal <=> L-Histidine. L-Histidinal + H2O + NAD+ <=> L-Histidine + NADH + H+ (R01163, EC 1.1.1.23). Catalysed by histidinol dehydrogenase: B7C62_07045.

## Reaction sequence 3
1. L-Glutamate <=> L-Glutamyl-tRNA(Glu). tRNA(Glu) + L-Glutamate + ATP <=> L-Glutamyl-tRNA(Glu) + Diphosphate + AMP (R05578, EC 6.1.1.17). Catalysed by glutamyl-tRNA synthetase: B7C62_27115.
2. L-Glutamyl-tRNA(Glu) <=> (S)-4-Amino-5-oxopentanoate. L-Glutamyl-tRNA(Glu) + NADPH + H+ <=> (S)-4-Amino-5-oxopentanoate + tRNA(Glu) + NADP+ (R04109, EC 1.2.1.70). Catalysed by glutamyl-tRNA reductase: B7C62_14175.
3. (S)-4-Amino-5-oxopentanoate <=> 5-Aminolevulinate. 5-Aminolevulinate <=> (S)-4-Amino-5-oxopentanoate (R02272, EC 5.4.3.8). Catalysed by glutamate-1-semialdehyde 2,1-aminomutase: B7C62_13995.
4. 5-Aminolevulinate <=> Porphobilinogen. 2 5-Aminolevulinate <=> Porphobilinogen + 2 H2O (R00036, EC 4.2.1.24). Catalysed by porphobilinogen synthase: B7C62_12920, B7C62_14160.
5. Porphobilinogen <=> Hydroxymethylbilane. 4 Porphobilinogen + H2O <=> Hydroxymethylbilane + 4 Ammonia (R00084, EC 2.5.1.61). Catalysed by hydroxymethylbilane synthase: B7C62_12910, B7C62_14170.
6. Hydroxymethylbilane <=> Uroporphyrinogen III. Hydroxymethylbilane <=> Uroporphyrinogen III + H2O (R03165, EC 4.2.1.75). Catalysed by uroporphyrinogen-III synthase: B7C62_11555; uroporphyrinogen III methyltransferase / synthase: B7C62_14165.
7. Uroporphyrinogen III <=> Coproporphyrinogen III. Uroporphyrinogen III <=> Coproporphyrinogen III + 4 CO2 (R03197, EC 4.1.1.37). Catalysed by uroporphyrinogen decarboxylase: B7C62_29770.
8. Coproporphyrinogen III <=> Protoporphyrinogen IX. Coproporphyrinogen III + 2 S-Adenosyl-L-methionine <=> Protoporphyrinogen IX + 2 CO2 + 2 L-Methionine + 2 5'-Deoxyadenosine (R06895, EC 1.3.98.3). Catalysed by oxygen-independent coproporphyrinogen III oxidase: B7C62_32755.
9. Protoporphyrinogen IX <=> Protoporphyrin. Protoporphyrinogen IX + 3 Oxygen <=> Protoporphyrin + 3 Hydrogen peroxide (R03222, EC 1.3.3.4). Catalysed by protoporphyrinogen/coproporphyrinogen III oxidase: B7C62_21455, B7C62_29785.
10. Protoporphyrin <=> Heme. Protoporphyrin + Fe2+ <=> Heme + 2 H+ (R00310, EC 4.98.1.1). Catalysed by protoporphyrin/coproporphyrin ferrochelatase: B7C62_28690.

## Reaction sequence 4
1. GTP <=> 2,5-Diamino-6-(5-phospho-D-ribosylamino)pyrimidin-4(3H)-one. GTP + 4 H2O <=> Formate + 2,5-Diamino-6-(5-phospho-D-ribosylamino)pyrimidin-4(3H)-one + 2 Orthophosphate (R00425, EC 3.5.4.25). Catalysed by 3,4-dihydroxy 2-butanone 4-phosphate synthase / GTP cyclohydrolase II: B7C62_03760.
2. 2,5-Diamino-6-(5-phospho-D-ribosylamino)pyrimidin-4(3H)-one <=> 5-Amino-6-(5'-phosphoribosylamino)uracil. 2,5-Diamino-6-(5-phospho-D-ribosylamino)pyrimidin-4(3H)-one + H2O <=> 5-Amino-6-(5'-phosphoribosylamino)uracil + Ammonia (R03459, EC 3.5.4.26). Catalysed by diaminohydroxyphosphoribosylaminopyrimidine deaminase / 5-amino-6-(5-phosphoribosylamino)uracil reductase: B7C62_03775.
3. 5-Amino-6-(5'-phosphoribosylamino)uracil <=> 5-Amino-6-(5'-phospho-D-ribitylamino)uracil. 5-Amino-6-(5'-phospho-D-ribitylamino)uracil + NADP+ <=> 5-Amino-6-(5'-phosphoribosylamino)uracil + NADPH + H+ (R03458, EC 1.1.1.193). Catalysed by diaminohydroxyphosphoribosylaminopyrimidine deaminase / 5-amino-6-(5-phosphoribosylamino)uracil reductase: B7C62_03775.
4. 5-Amino-6-(5'-phospho-D-ribitylamino)uracil <=> 5-Amino-6-(1-D-ribitylamino)uracil. 5-Amino-6-(5'-phospho-D-ribitylamino)uracil + H2O <=> 5-Amino-6-(1-D-ribitylamino)uracil + Orthophosphate (R07280, EC 3.1.3.104). Catalysed by FMN hydrolase / 5-amino-6-(5-phospho-D-ribitylamino)uracil phosphatase: B7C62_13580, B7C62_20645.
5. New starting compound: D-Ribulose 5-phosphate <=> L-3,4-Dihydroxybutan-2-one 4-phosphate. D-Ribulose 5-phosphate <=> L-3,4-Dihydroxybutan-2-one 4-phosphate + Formate (R07281, EC 4.1.99.12). Catalysed by 3,4-dihydroxy 2-butanone 4-phosphate synthase / GTP cyclohydrolase II: B7C62_03760.
6. 5-Amino-6-(1-D-ribitylamino)uracil + L-3,4-Dihydroxybutan-2-one 4-phosphate <=> 6,7-Dimethyl-8-(D-ribityl)lumazine. 5-Amino-6-(1-D-ribitylamino)uracil + L-3,4-Dihydroxybutan-2-one 4-phosphate <=> 6,7-Dimethyl-8-(D-ribityl)lumazine + 2 H2O + Orthophosphate (R04457, EC 2.5.1.78). Catalysed by 6,7-dimethyl-8-ribityllumazine synthase: B7C62_03755.
7. 6,7-Dimethyl-8-(D-ribityl)lumazine <=> Riboflavin. 2 6,7-Dimethyl-8-(D-ribityl)lumazine <=> Riboflavin + 5-Amino-6-(1-D-ribitylamino)uracil (R00066, EC 2.5.1.9). Catalysed by riboflavin synthase: B7C62_03770.
8. Riboflavin <=> FMN. ATP + Riboflavin <=> ADP + FMN (R00549, EC 2.7.1.26). Catalysed by riboflavin kinase / FMN adenylyltransferase: B7C62_27755.
9. FMN <=> FAD. ATP + FMN <=> Diphosphate + FAD (R00161, EC 2.7.7.2). Catalysed by riboflavin kinase / FMN adenylyltransferase: B7C62_27755.

## Reaction sequence 5
1. D-Glyceraldehyde 3-phosphate + Pyruvate <=> 1-Deoxy-D-xylulose 5-phosphate. Pyruvate + D-Glyceraldehyde 3-phosphate <=> 1-Deoxy-D-xylulose 5-phosphate + CO2 (R05636, EC 2.2.1.7). Catalysed by 1-deoxy-D-xylulose-5-phosphate synthase: B7C62_29685.
2. 1-Deoxy-D-xylulose 5-phosphate <=> 2-C-Methyl-D-erythritol 4-phosphate. 2-C-Methyl-D-erythritol 4-phosphate + NADP+ <=> 1-Deoxy-D-xylulose 5-phosphate + NADPH + H+ (R05688, EC 1.1.1.267). Catalysed by 1-deoxy-D-xylulose-5-phosphate reductoisomerase: B7C62_27665.
3. 2-C-Methyl-D-erythritol 4-phosphate <=> 4-(Cytidine 5'-diphospho)-2-C-methyl-D-erythritol. 2-C-Methyl-D-erythritol 4-phosphate + CTP <=> 4-(Cytidine 5'-diphospho)-2-C-methyl-D-erythritol + Diphosphate (R05633, EC 2.7.7.60). Catalysed by 2-C-methyl-D-erythritol 4-phosphate cytidylyltransferase: B7C62_19390.
4. 4-(Cytidine 5'-diphospho)-2-C-methyl-D-erythritol <=> 2-Phospho-4-(cytidine 5'-diphospho)-2-C-methyl-D-erythritol. 4-(Cytidine 5'-diphospho)-2-C-methyl-D-erythritol + ATP <=> 2-Phospho-4-(cytidine 5'-diphospho)-2-C-methyl-D-erythritol + ADP (R05634, EC 2.7.1.148). Catalysed by 4-diphosphocytidyl-2-C-methyl-D-erythritol kinase: B7C62_12760.
5. 2-Phospho-4-(cytidine 5'-diphospho)-2-C-methyl-D-erythritol <=> 2-C-Methyl-D-erythritol 2,4-cyclodiphosphate. 2-Phospho-4-(cytidine 5'-diphospho)-2-C-methyl-D-erythritol <=> 2-C-Methyl-D-erythritol 2,4-cyclodiphosphate + CMP (R05637, EC 4.6.1.12). Catalysed by 2-C-methyl-D-erythritol 2,4-cyclodiphosphate synthase: B7C62_19395.
6. 2-C-Methyl-D-erythritol 2,4-cyclodiphosphate <=> 1-Hydroxy-2-methyl-2-butenyl 4-diphosphate. 2-C-Methyl-D-erythritol 2,4-cyclodiphosphate + 2 Reduced ferredoxin <=> 1-Hydroxy-2-methyl-2-butenyl 4-diphosphate + H2O + 2 Oxidized ferredoxin (R08689, EC 1.17.7.1). Catalysed by (E)-4-hydroxy-3-methylbut-2-enyl-diphosphate synthase: B7C62_27675. Alternatively: 1-Hydroxy-2-methyl-2-butenyl 4-diphosphate + H2O + Oxidized flavodoxin <=> 2-C-Methyl-D-erythritol 2,4-cyclodiphosphate + Reduced flavodoxin (R10859, EC 1.17.7.3). Catalysed by (E)-4-hydroxy-3-methylbut-2-enyl-diphosphate synthase: B7C62_27675.
7. 1-Hydroxy-2-methyl-2-butenyl 4-diphosphate <=> Isopentenyl diphosphate. 1-Hydroxy-2-methyl-2-butenyl 4-diphosphate + 2 Reduced ferredoxin + 2 H+ <=> Isopentenyl diphosphate + 2 Oxidized ferredoxin + H2O (R05884, EC 1.17.7.4). Catalysed by 4-hydroxy-3-methylbut-2-en-1-yl diphosphate reductase: B7C62_23980.
8. Isopentenyl diphosphate <=> Dimethylallyl diphosphate (R01123, EC 5.3.3.2). Catalysed by isopentenyl-diphosphate Delta-isomerase: B7C62_32635.

## Reaction sequence 6 (genes listed for only part of it)
1. Malonyl-CoA <=> 3,5,7,9,11,13,15-Heptaoxo-hexadecanoyl-[acp]. 8 Malonyl-CoA + Acyl-carrier protein <=> 3,5,7,9,11,13,15-Heptaoxo-hexadecanoyl-[acp] + 8 CO2 + 8 CoA (R09258, EC 2.3.1.-). Catalysed by minimal PKS ketosynthase (KS/KS alpha): B7C62_31265; minimal PKS chain-length factor (CLF/KS beta): B7C62_31270; minimal PKS acyl carrier protein: B7C62_31275.
2. 3,5,7,9,11,13,15-Heptaoxo-hexadecanoyl-[acp] <=> 7,9,12-Octaketide intermediate 1 (R09259). Catalysed by minimal PKS ketosynthase (KS/KS alpha): B7C62_31265; minimal PKS chain-length factor (CLF/KS beta): B7C62_31270; minimal PKS acyl carrier protein: B7C62_31275.
3. 7,9,12-Octaketide intermediate 1 <=> 7,9,12-Octaketide intermediate 2. 7,9,12-Octaketide intermediate 1 + NADPH + H+ <=> 7,9,12-Octaketide intermediate 2 + NADP+ (R09262, EC 1.1.1.-). Catalysed by ketoreductase: B7C62_31020.
4. 7,9,12-Octaketide intermediate 2 <=> 7,9,12-Octaketide intermediate 3. 7,9,12-Octaketide intermediate 2 <=> 7,9,12-Octaketide intermediate 3 + 2 H2O (R09265, EC 4.2.1.-). Catalysed by aromatase: B7C62_31200.
5. 7,9,12-Octaketide intermediate 3 <=> Octaketide bicyclic intermediate. 7,9,12-Octaketide intermediate 3 <=> Octaketide bicyclic intermediate + H2O (R09305, EC 4.-.-.-). Catalysed by cyclase: B7C62_31010.
6. From the substrate of step 1: Malonamoyl-[acyl-carrier protein] + Malonyl-CoA <=> 18-Carbamoyl-3,5,7,9,11,13,15,17-octaoxooctadecanoyl-[acp]. Malonamoyl-[acyl-carrier protein] + 8 Malonyl-CoA <=> 18-Carbamoyl-3,5,7,9,11,13,15,17-octaoxooctadecanoyl-[acp] + 8 CO2 + 8 CoA (R11516, EC 2.3.1.260). Catalysed by minimal PKS ketosynthase (KS/KS alpha): B7C62_31265; minimal PKS chain-length factor (CLF/KS beta): B7C62_31270; minimal PKS acyl carrier protein: B7C62_31275.
7. 18-Carbamoyl-3,5,7,9,11,13,15,17-octaoxooctadecanoyl-[acp] <=> C-9 Reduced nonaketamide. 18-Carbamoyl-3,5,7,9,11,13,15,17-octaoxooctadecanoyl-[acp] + NADPH + H+ <=> C-9 Reduced nonaketamide + NADP+ (R06642, EC 1.1.1.-). Catalysed by ketoreductase: B7C62_31020.
8. C-9 Reduced nonaketamide <=> Nonaketamide monocyclic intermediate. Reaction R09187. No gene is listed for this step.
9. Nonaketamide monocyclic intermediate <=> Nonaketamide tricyclic intermediate. Reaction R09188. No gene is listed for this step.
10. From the substrate of step 6: Malonyl-CoA <=> 3,5,7,9,11,13,15,17,19-Nonaoxo-eicosanoyl-[acp]. 10 Malonyl-CoA + Acyl-carrier protein <=> 3,5,7,9,11,13,15,17,19-Nonaoxo-eicosanoyl-[acp] + 10 CO2 + 10 CoA (R06643, EC 2.3.1.235, 2.3.1.-). Catalysed by minimal PKS ketosynthase (KS/KS alpha): B7C62_31265; minimal PKS chain-length factor (CLF/KS beta): B7C62_31270; minimal PKS acyl carrier protein: B7C62_31275.
11. 3,5,7,9,11,13,15,17,19-Nonaoxo-eicosanoyl-[acp] => 7,9,12-Decaketide intermediate 1. Reaction R09260. No gene is listed for this step.
12. 7,9,12-Decaketide intermediate 1 <=> 7,9,12-Decaketide intermediate 2. 7,9,12-Decaketide intermediate 1 + NADPH + H+ <=> 7,9,12-Decaketide intermediate 2 + NADP+ (R09263, EC 1.1.1.-). Catalysed by ketoreductase: B7C62_31020.
13. 7,9,12-Decaketide intermediate 2 <=> 7,9,12-Decaketide intermediate 3. Reaction R09266. No gene is listed for this step.
14. 7,9,12-Decaketide intermediate 3 <=> Deoxynogalonate. Reaction R09325. No gene is listed for this step.
15. From the product of step 10: 3,5,7,9,11,13,15,17,19-Nonaoxo-eicosanoyl-[acp] <=> 7,12-Decaketide intermediate 1. Reaction R09268. No gene is listed for this step.
16. 7,12-Decaketide intermediate 1 <=> Decaketide tricyclic intermediate. Reaction R09350. No gene is listed for this step.
17. From the product of step 10: 3,5,7,9,11,13,15,17,19-Nonaoxo-eicosanoyl-[acp] <=> 9,14-Decaketide intermediate 1. Reaction R09269. No gene is listed for this step.

## Reaction sequence 7
1. L-Glutamyl-tRNA(Glu) <=> (S)-4-Amino-5-oxopentanoate. Reaction R04109 (B7C62_14175), as in step 2 of reaction sequence 3.
2. (S)-4-Amino-5-oxopentanoate <=> 5-Aminolevulinate. Reaction R02272 (B7C62_13995), as in step 3 of reaction sequence 3.
3. 5-Aminolevulinate <=> Porphobilinogen. Reaction R00036 (B7C62_12920, B7C62_14160), as in step 4 of reaction sequence 3.
4. Porphobilinogen <=> Hydroxymethylbilane. Reaction R00084 (B7C62_12910, B7C62_14170), as in step 5 of reaction sequence 3.
5. Hydroxymethylbilane <=> Uroporphyrinogen III. Reaction R03165 (B7C62_11555, B7C62_14165), as in step 6 of reaction sequence 3.
6. Uroporphyrinogen III <=> Precorrin 2. 2 S-Adenosyl-L-methionine + Uroporphyrinogen III <=> 2 S-Adenosyl-L-homocysteine + Precorrin 2 (R03194, EC 2.1.1.107). Catalysed by uroporphyrin-III C-methyltransferase / precorrin-2 dehydrogenase / sirohydrochlorin ferrochelatase: B7C62_04330; uroporphyrinogen III methyltransferase / synthase: B7C62_14165.
7. Precorrin 2 <=> Sirohydrochlorin. Precorrin 2 + NAD+ <=> Sirohydrochlorin + NADH + H+ (R03947, EC 1.3.1.76). Catalysed by uroporphyrin-III C-methyltransferase / precorrin-2 dehydrogenase / sirohydrochlorin ferrochelatase: B7C62_04330.
8. Sirohydrochlorin <=> Siroheme. Siroheme + 2 H+ <=> Fe2+ + Sirohydrochlorin (R02864, EC 4.99.1.4). Catalysed by uroporphyrin-III C-methyltransferase / precorrin-2 dehydrogenase / sirohydrochlorin ferrochelatase: B7C62_04330.

## Reaction sequence 8
1. Chorismate <=> Anthranilate. Chorismate + Ammonia <=> Anthranilate + Pyruvate + H2O (R00985, EC 4.1.3.27). Catalysed by anthranilate synthase component I: B7C62_06990, B7C62_28815; anthranilate synthase component II: B7C62_28820. Alternatively: Chorismate + L-Glutamine <=> Anthranilate + Pyruvate + L-Glutamate (R00986, EC 4.1.3.27). Catalysed by anthranilate synthase component I: B7C62_06990, B7C62_28815; anthranilate synthase component II: B7C62_28820.
2. Anthranilate <=> N-(5-Phospho-D-ribosyl)anthranilate. N-(5-Phospho-D-ribosyl)anthranilate + Diphosphate <=> Anthranilate + 5-Phospho-alpha-D-ribose 1-diphosphate (R01073, EC 2.4.2.18). Catalysed by anthranilate phosphoribosyltransferase: B7C62_07500, B7C62_28830.
3. N-(5-Phospho-D-ribosyl)anthranilate <=> 1-(2-Carboxyphenylamino)-1-deoxy-D-ribulose 5-phosphate (R03509, EC 5.3.1.24). Catalysed by phosphoribosyl isomerase A: B7C62_07025.
4. 1-(2-Carboxyphenylamino)-1-deoxy-D-ribulose 5-phosphate <=> Indoleglycerol phosphate. 1-(2-Carboxyphenylamino)-1-deoxy-D-ribulose 5-phosphate <=> Indoleglycerol phosphate + CO2 + H2O (R03508, EC 4.1.1.48). Catalysed by indole-3-glycerol phosphate synthase: B7C62_06970, B7C62_28835.
5. Indoleglycerol phosphate <=> L-Tryptophan. L-Serine + Indoleglycerol phosphate <=> L-Tryptophan + D-Glyceraldehyde 3-phosphate + H2O (R02722, EC 4.2.1.20). Catalysed by tryptophan synthase alpha chain: B7C62_06955; tryptophan synthase beta chain: B7C62_06960.

## Reaction sequence 9
1. Acetyl-CoA + Oxaloacetate <=> Citrate. Citrate + CoA <=> Acetyl-CoA + H2O + Oxaloacetate (R00351, EC 2.3.3.1, 2.3.3.5). Catalysed by citrate synthase: B7C62_10245, B7C62_20760, B7C62_31335.
2. Citrate <=> cis-Aconitate. Citrate <=> cis-Aconitate + H2O (R01325, EC 4.2.1.3). Catalysed by aconitate hydratase: B7C62_29630.
3. cis-Aconitate <=> Isocitrate. Isocitrate <=> cis-Aconitate + H2O (R01900, EC 4.2.1.3). Catalysed by aconitate hydratase: B7C62_29630.
4. Isocitrate <=> Glyoxylate. Isocitrate <=> Succinate + Glyoxylate (R00479, EC 4.1.3.1). Catalysed by isocitrate/methylisocitrate lyase: B7C62_00900.
5. Acetyl-CoA + Glyoxylate <=> (S)-Malate. (S)-Malate + CoA <=> Acetyl-CoA + H2O + Glyoxylate (R00472, EC 2.3.3.9). Catalysed by malate synthase: B7C62_00895, B7C62_30640.
6. (S)-Malate <=> Oxaloacetate. (S)-Malate + NAD+ <=> Oxaloacetate + NADH + H+ (R00342, EC 1.1.1.37). Catalysed by malate dehydrogenase: B7C62_22725.

## Reaction sequence 10
1. L-Aspartate <=> 4-Phospho-L-aspartate. ATP + L-Aspartate <=> ADP + 4-Phospho-L-aspartate (R00480, EC 2.7.2.4). Catalysed by aspartate kinase: B7C62_15180.
2. 4-Phospho-L-aspartate <=> L-Aspartate 4-semialdehyde. L-Aspartate 4-semialdehyde + Orthophosphate + NADP+ <=> 4-Phospho-L-aspartate + NADPH + H+ (R02291, EC 1.2.1.11). Catalysed by aspartate-semialdehyde dehydrogenase: B7C62_09960, B7C62_15175.
3. L-Aspartate 4-semialdehyde <=> L-Homoserine. L-Homoserine + NAD+ <=> L-Aspartate 4-semialdehyde + NADH + H+ (R01773, EC 1.1.1.3). Catalysed by homoserine dehydrogenase: B7C62_25710. Alternatively: L-Homoserine + NADP+ <=> L-Aspartate 4-semialdehyde + NADPH + H+ (R01775, EC 1.1.1.3). Catalysed by homoserine dehydrogenase: B7C62_25710.
4. L-Homoserine <=> O-Phospho-L-homoserine. ATP + L-Homoserine <=> ADP + O-Phospho-L-homoserine (R01771, EC 2.7.1.39). Catalysed by homoserine kinase: B7C62_25720.
5. O-Phospho-L-homoserine <=> L-Threonine. O-Phospho-L-homoserine + H2O <=> L-Threonine + Orthophosphate (R01466, EC 4.2.3.1). Catalysed by threonine synthase: B7C62_18070, B7C62_19645, B7C62_25715.

## Reaction sequence 11
1. L-Arginine + D-Glyceraldehyde 3-phosphate <=> L-N2-(2-Carboxyethyl)arginine. D-Glyceraldehyde 3-phosphate + L-Arginine <=> L-N2-(2-Carboxyethyl)arginine + Orthophosphate (R05465, EC 2.5.1.66). Catalysed by N2-(2-carboxyethyl)arginine synthase: B7C62_18880.
2. L-N2-(2-Carboxyethyl)arginine <=> Deoxyguanidinoproclavaminic acid. L-N2-(2-Carboxyethyl)arginine + ATP <=> Deoxyguanidinoproclavaminic acid + AMP + Diphosphate (R05467, EC 6.3.3.4). Catalysed by (carboxyethyl)arginine beta-lactam-synthase: B7C62_18885.
3. Deoxyguanidinoproclavaminic acid <=> Guanidinoproclavaminic acid. Deoxyguanidinoproclavaminic acid + 2-Oxoglutarate + Oxygen <=> Guanidinoproclavaminic acid + Succinate + CO2 (R05466, EC 1.14.11.21). Catalysed by clavaminate synthase: B7C62_18900.
4. Guanidinoproclavaminic acid <=> Proclavaminic acid. Guanidinoproclavaminic acid + H2O <=> Proclavaminic acid + Urea (R05357, EC 3.5.3.22). Catalysed by proclavaminate amidinohydrolase: B7C62_18895.
5. Proclavaminic acid <=> Dihydroclavaminic acid. Proclavaminic acid + Oxygen + 2-Oxoglutarate <=> Dihydroclavaminic acid + CO2 + Succinate + H2O (R05468, EC 1.14.11.21). Catalysed by clavaminate synthase: B7C62_18900.
6. Dihydroclavaminic acid <=> Clavaminic acid. Dihydroclavaminic acid + Oxygen + 2-Oxoglutarate <=> Clavaminic acid + Succinate + CO2 + H2O (R05469, EC 1.14.11.21). Catalysed by clavaminate synthase: B7C62_18900.

## Reaction sequence 12 (genes listed for only part of it)
1. Geranylgeranyl diphosphate <=> Prephytoene diphosphate. 2 Geranylgeranyl diphosphate <=> Diphosphate + Prephytoene diphosphate (R02065, EC 2.5.1.32). Catalysed by 15-cis-phytoene synthase: B7C62_00135, B7C62_32695.
2. Prephytoene diphosphate <=> 15-cis-Phytoene. Prephytoene diphosphate <=> Diphosphate + 15-cis-Phytoene (R04218, EC 2.5.1.32). Catalysed by 15-cis-phytoene synthase: B7C62_00135, B7C62_32695.
3. 15-cis-Phytoene <=> 15,9'-dicis-Phytofluene. Reaction R09653. No gene is listed for this step.
4. 15,9'-dicis-Phytofluene <=> 9,15,9'-tricis-zeta-Carotene. Reaction R09654. No gene is listed for this step.
5. 9,15,9'-tricis-zeta-Carotene <=> 9,9'-dicis-zeta-Carotene. Reaction R09655. No gene is listed for this step.
6. 9,9'-dicis-zeta-Carotene <=> 7,9,9'-tricis-Neurosporene. Reaction R09656. No gene is listed for this step.
7. 7,9,9'-tricis-Neurosporene <=> 7,9,7',9'-tetracis-Lycopene. Reaction R09658. No gene is listed for this step.
8. 7,9,7',9'-tetracis-Lycopene <=> Lycopene. Reaction R07512. No gene is listed for this step.
9. From the product of step 2: 15-cis-Phytoene <=> all-trans-Phytofluene. 15-cis-Phytoene + Acceptor <=> all-trans-Phytofluene + Reduced acceptor (R09692, EC 1.3.99.28, 1.3.99.29, 1.3.99.31). Catalysed by phytoene desaturase: B7C62_00130.
10. all-trans-Phytofluene <=> all-trans-zeta-Carotene. all-trans-Phytofluene + Acceptor <=> all-trans-zeta-Carotene + Reduced acceptor (R04787, EC 1.3.99.28, 1.3.99.29, 1.3.99.31). Catalysed by phytoene desaturase: B7C62_00130.
11. all-trans-zeta-Carotene <=> all-trans-Neurosporene. all-trans-zeta-Carotene + Reduced acceptor + Oxygen <=> all-trans-Neurosporene + 2 H2O + Acceptor (R04798, EC 1.3.99.26, 1.3.99.28, 1.3.99.31). Catalysed by phytoene desaturase: B7C62_00130.
12. all-trans-Neurosporene <=> Lycopene. all-trans-Neurosporene + Reduced acceptor + Oxygen <=> Lycopene + Acceptor + 2 H2O (R04800, EC 1.3.99.26, 1.3.99.31). Catalysed by phytoene desaturase: B7C62_00130.

## Reaction sequence 13
1. Ammonia <=> L-Glutamine. ATP + L-Glutamate + Ammonia <=> ADP + Orthophosphate + L-Glutamine (R00253, EC 6.3.1.2). Catalysed by glutamine synthetase: B7C62_02065, B7C62_07740, B7C62_07800, B7C62_08005.
2. L-Glutamine <=> Carbamoyl phosphate. 2 ATP + L-Glutamine + HCO3- + H2O <=> 2 ADP + Orthophosphate + L-Glutamate + Carbamoyl phosphate (R00575, EC 6.3.5.5). Catalysed by carbamoyl-phosphate synthase large subunit: carB (B7C62_03935); carbamoyl-phosphate synthase small subunit: B7C62_03940.
3. Carbamoyl phosphate <=> L-Citrulline. Carbamoyl phosphate + L-Ornithine <=> Orthophosphate + L-Citrulline (R01398, EC 2.1.3.3). Catalysed by ornithine carbamoyltransferase: B7C62_29160.
4. L-Citrulline <=> N-(L-Arginino)succinate. ATP + L-Citrulline + L-Aspartate <=> AMP + Diphosphate + N-(L-Arginino)succinate (R01954, EC 6.3.4.5). Catalysed by argininosuccinate synthase: B7C62_04435, B7C62_17435.
5. N-(L-Arginino)succinate <=> L-Arginine. N-(L-Arginino)succinate <=> Fumarate + L-Arginine (R01086, EC 4.3.2.1). Catalysed by argininosuccinate lyase: B7C62_04430.
6. L-Arginine <=> CO2 + Ammonia. L-Arginine + 2 H2O <=> L-Ornithine + CO2 + 2 Ammonia (R13308, EC 3.5.3.27). Catalysed by arginine dihydrolase: B7C62_08160, B7C62_31600, B7C62_33865.

## Reaction sequence 14 (genes listed for only part of it)
1. L-Lysine <=> Cadaverine. L-Lysine <=> Cadaverine + CO2 (R00462, EC 4.1.1.18). Catalysed by lysine decarboxylase: B7C62_10670.
2. Cadaverine => N-Hydroxycadaverine. Cadaverine + FADH2 + Oxygen <=> N-Hydroxycadaverine + FAD + H2O (R13598, EC 1.14.13.-). Catalysed by putrescine/cadaverine/1,3-diaminopropane N-hydroxylase: B7C62_06735, B7C62_10675, B7C62_31400.
3. N-Hydroxycadaverine => N1-Hydroxy-N1-succinylcadaverine. N-Hydroxycadaverine + Succinyl-CoA <=> N1-Hydroxy-N1-succinylcadaverine + CoA (R13599, EC 2.3.1.-). Catalysed by hydroxycadaverine acyltransferase: B7C62_10680.
4. N1-Hydroxy-N1-succinylcadaverine => Desferrioxamine G1. 3 N1-Hydroxy-N1-succinylcadaverine + ATP <=> Desferrioxamine G1 + Diphosphate + AMP + H2O (R13601, EC 6.3.2.-). Catalysed by desferrioxamine E synthetase: B7C62_10685.
5. Desferrioxamine G1 => Desferrioxamine E. Desferrioxamine G1 + ATP <=> Desferrioxamine E + Diphosphate + AMP (R13602, EC 2.3.1.-). Catalysed by desferrioxamine E synthetase: B7C62_10685.
6. From the product of step 2: N-Hydroxycadaverine => N-Hydroxy-N-acetylcadaverine. N-Hydroxycadaverine + Acetyl-CoA <=> N-Hydroxy-N-acetylcadaverine + CoA (R13600). Catalysed by hydroxycadaverine acyltransferase: B7C62_10680.
7. N-Hydroxy-N-acetylcadaverine + N1-Hydroxy-N1-succinylcadaverine => Deferoxamine. Reaction R13603. No gene is listed for this step.

## Reaction sequence 15
1. 3-Methyl-2-oxobutanoic acid + Acetyl-CoA <=> alpha-Isopropylmalate. alpha-Isopropylmalate + CoA <=> Acetyl-CoA + 3-Methyl-2-oxobutanoic acid + H2O (R01213, EC 2.3.3.13). Catalysed by 2-isopropylmalate synthase: B7C62_09310, B7C62_13315, B7C62_26855, B7C62_31190.
2. alpha-Isopropylmalate <=> (2R,3S)-3-Isopropylmalate. alpha-Isopropylmalate <=> 2-Isopropylmaleate + H2O (R03968, EC 4.2.1.33). Catalysed by 3-isopropylmalate/(R)-2-methylmalate dehydratase large subunit: B7C62_27165; 3-isopropylmalate/(R)-2-methylmalate dehydratase small subunit: B7C62_27170. Then: (2R,3S)-3-Isopropylmalate <=> 2-Isopropylmaleate + H2O (R04001, EC 4.2.1.33). Catalysed by 3-isopropylmalate/(R)-2-methylmalate dehydratase large subunit: B7C62_27165; 3-isopropylmalate/(R)-2-methylmalate dehydratase small subunit: B7C62_27170.
3. (2R,3S)-3-Isopropylmalate => 4-Methyl-2-oxopentanoate. (2R,3S)-3-Isopropylmalate + NAD+ <=> (2S)-2-Isopropyl-3-oxosuccinate + NADH + H+ (R04426, EC 1.1.1.85). Catalysed by 3-isopropylmalate dehydrogenase: B7C62_26830. Then: 4-Methyl-2-oxopentanoate + CO2 <=> (2S)-2-Isopropyl-3-oxosuccinate (R01652). Non-enzymatic.

## Reaction sequence 16
1. Dimethylallyl diphosphate + Isopentenyl diphosphate <=> Geranyl diphosphate. Dimethylallyl diphosphate + Isopentenyl diphosphate <=> Diphosphate + Geranyl diphosphate (R01658, EC 2.5.1.1). Catalysed by geranylgeranyl diphosphate synthase, type I: B7C62_00125, B7C62_25295, B7C62_32705, B7C62_34155.
2. Geranyl diphosphate + Isopentenyl diphosphate <=> trans,trans-Farnesyl diphosphate. Geranyl diphosphate + Isopentenyl diphosphate <=> Diphosphate + trans,trans-Farnesyl diphosphate (R02003, EC 2.5.1.10). Catalysed by geranylgeranyl diphosphate synthase, type I: B7C62_00125, B7C62_25295, B7C62_32705, B7C62_34155.
3. trans,trans-Farnesyl diphosphate + Isopentenyl diphosphate <=> Geranylgeranyl diphosphate. trans,trans-Farnesyl diphosphate + Isopentenyl diphosphate <=> Diphosphate + Geranylgeranyl diphosphate (R02061, EC 2.5.1.29). Catalysed by geranylgeranyl diphosphate synthase, type I: B7C62_00125, B7C62_25295, B7C62_32705, B7C62_34155.

## Reaction sequence 17
1. L-Serine <=> O-Acetyl-L-serine. L-Serine + Acetyl-CoA <=> O-Acetyl-L-serine + CoA (R00586, EC 2.3.1.30). Catalysed by serine O-acetyltransferase: B7C62_03595.
2. O-Acetyl-L-serine + Hydrogen sulfide <=> L-Cysteine. O-Acetyl-L-serine + Hydrogen sulfide <=> L-Cysteine + Acetate (R00897, EC 2.5.1.47). Catalysed by cysteine synthase: B7C62_01730, B7C62_03590, B7C62_32555.

## Reaction sequence 18 (genes listed for only part of it)
1. L-Aspartate <=> 4-Phospho-L-aspartate. Reaction R00480 (B7C62_15180), as in step 1 of reaction sequence 10.
2. 4-Phospho-L-aspartate <=> L-Aspartate 4-semialdehyde. Reaction R02291 (B7C62_09960, B7C62_15175), as in step 2 of reaction sequence 10.
3. L-Aspartate 4-semialdehyde <=> (2S,4S)-4-Hydroxy-2,3,4,5-tetrahydrodipicolinate. L-Aspartate 4-semialdehyde + Pyruvate <=> (2S,4S)-4-Hydroxy-2,3,4,5-tetrahydrodipicolinate + H2O (R10147, EC 4.3.3.7). Catalysed by 4-hydroxy-tetrahydrodipicolinate synthase: B7C62_06290, B7C62_27905.
4. (2S,4S)-4-Hydroxy-2,3,4,5-tetrahydrodipicolinate <=> 2,3,4,5-Tetrahydrodipicolinate. 2,3,4,5-Tetrahydrodipicolinate + NAD+ + H2O <=> (2S,4S)-4-Hydroxy-2,3,4,5-tetrahydrodipicolinate + NADH + H+ (R04198, EC 1.17.1.8). Catalysed by 4-hydroxy-tetrahydrodipicolinate reductase: B7C62_27880. Alternatively: 2,3,4,5-Tetrahydrodipicolinate + NADP+ + H2O <=> (2S,4S)-4-Hydroxy-2,3,4,5-tetrahydrodipicolinate + NADPH + H+ (R04199, EC 1.17.1.8). Catalysed by 4-hydroxy-tetrahydrodipicolinate reductase: B7C62_27880.
5. 2,3,4,5-Tetrahydrodipicolinate <=> LL-2,6-Diaminoheptanedioate. Reaction R07613. No gene is listed for this step.
6. LL-2,6-Diaminoheptanedioate <=> meso-2,6-Diaminoheptanedioate (R02735, EC 5.1.1.7). Catalysed by diaminopimelate epimerase: B7C62_28415.
7. meso-2,6-Diaminoheptanedioate <=> L-Lysine. meso-2,6-Diaminoheptanedioate <=> L-Lysine + CO2 (R00451, EC 4.1.1.20). Catalysed by diaminopimelate decarboxylase: B7C62_25705, B7C62_33335.

## Reaction sequence 19 (genes listed for only part of it)
1. Phosphoenolpyruvate + D-Erythrose 4-phosphate <=> 2-Dehydro-3-deoxy-D-arabino-heptonate 7-phosphate. Phosphoenolpyruvate + D-Erythrose 4-phosphate + H2O <=> 2-Dehydro-3-deoxy-D-arabino-heptonate 7-phosphate + Orthophosphate (R01826, EC 2.5.1.54). Catalysed by 3-deoxy-7-phosphoheptulonate synthase: B7C62_07375, B7C62_28810.
2. 2-Dehydro-3-deoxy-D-arabino-heptonate 7-phosphate <=> 3-Dehydroquinate. 2-Dehydro-3-deoxy-D-arabino-heptonate 7-phosphate <=> 3-Dehydroquinate + Orthophosphate (R03083, EC 4.2.3.4). Catalysed by shikimate kinase / 3-dehydroquinate synthase: B7C62_03995.
3. 3-Dehydroquinate <=> 3-Dehydroshikimate. 3-Dehydroquinate <=> 3-Dehydroshikimate + H2O (R03084, EC 4.2.1.10). Catalysed by 3-dehydroquinate dehydratase II: B7C62_03990.
4. 3-Dehydroshikimate <=> Shikimate. Reaction R02413. No gene is listed for this step.
5. Shikimate <=> Shikimate 3-phosphate. ATP + Shikimate <=> ADP + Shikimate 3-phosphate (R02412, EC 2.7.1.71). Catalysed by shikimate kinase / 3-dehydroquinate synthase: B7C62_03995.
6. Shikimate 3-phosphate <=> 5-O-(1-Carboxyvinyl)-3-phosphoshikimate. Phosphoenolpyruvate + Shikimate 3-phosphate <=> Orthophosphate + 5-O-(1-Carboxyvinyl)-3-phosphoshikimate (R03460, EC 2.5.1.19). Catalysed by 3-phosphoshikimate 1-carboxyvinyltransferase: B7C62_24895.
7. 5-O-(1-Carboxyvinyl)-3-phosphoshikimate <=> Chorismate. 5-O-(1-Carboxyvinyl)-3-phosphoshikimate <=> Chorismate + Orthophosphate (R01714, EC 4.2.3.5). Catalysed by chorismate synthase: B7C62_04000.

This pathway is Biosynthesis of secondary metabolites - Kitasatospora albolonga.
KEGG pathway kab01110
Class: Pathway map
